Folate transport and metabolism - Pseudomonas aeruginosa NCGM2.S1
KEGG pathway pnc04981
Organism: Pseudomonas aeruginosa NCGM2.S1 (Prokaryotes > Bacteria > other Gammaproteobacteria > Pseudomonas)
Projected from a reference pathway through KEGG orthologs, so not all of it need apply to this organism.
Class: Organismal Systems > Digestive system

## Genes
* NCGM2_5988: putative 5-formyltetrahydrofolate cyclo-ligase family protein [K01934; EC 6.3.3.2]
* folA (NCGM2_5852): dihydrofolate reductase [K00287; EC 1.5.1.3]
* glyA (NCGM2_0990): serine hydroxymethyltransferase [K00600; EC 2.1.2.1]
* glyA2 (NCGM2_3450): serine hydroxymethyltransferase [K00600; EC 2.1.2.1]
* glyA2 (NCGM2_6188): serine hydroxymethyltransferase [K00600; EC 2.1.2.1]
* thyA (NCGM2_5860): thymidylate synthase [K00560; EC 2.1.1.45]
* metH (NCGM2_2758): B12-dependent methionine synthase [K00548; EC 2.1.1.13]
